One subsystem of B_producta (DriesClose/Validation-PaRMMoSaHN), a genome-scale metabolic model of an organism or community that the file does not name: 7 reactions and 2 genes.

1. L-Cysteine hydrogen-sulfide-lyase (deaminating; pyruvate-forming), EC 4.4.1.1, 4.2.1.15
   H2O + L-Cysteine => H+ + Pyruvate + NH3 + H2S  (cytosol)
   Genes: OCPOBL_12685 or OCPOBL_19715

2. L-Cystine L-Cysteine-lyase (deaminating), EC 4.4.1.1, 4.2.1.15
   H2O + L-Cystine <=> Pyruvate + NH3 + Thiocysteine  (cytosol)
   Genes: OCPOBL_12685 or OCPOBL_19715

3. Cystathionine L-homocysteine-lyase (deaminating), EC 4.4.1.13, 4.4.1.6, 4.4.1.8
   H2O + Cystathionine => Pyruvate + NH3 + Homocysteine  (cytosol)
   Genes: OCPOBL_12685

4. Selenocystathionine L-homocysteine-lyase (deaminating), EC 4.4.1.13, 4.4.1.6, 4.4.1.8
   H2O + Selenocystathionine => Pyruvate + NH3 + Selenohomocysteine  (cytosol)
   Genes: OCPOBL_12685

5. S-Alkyl-L-cysteine alkylthiol-lyase (deaminating), EC 4.4.1.13, 4.4.1.6, 4.4.1.8
   H2O + H+ + S-Alkyl-L-cysteine => Pyruvate + NH3 + Alkyl thiol  (cytosol)
   Genes: OCPOBL_12685

6. RS-CH2-CH(NH3+)COO- thiol-lyase (deaminating), EC 4.4.1.13, 4.4.1.6, 4.4.1.8
   H2O + H+ + S-Aryl-L-cysteine => Pyruvate + NH3 + RSH  (cytosol)
   Genes: OCPOBL_12685

7. L-cystathionine L-homocysteine-lyase (deaminating; pyruvate-forming), EC 4.4.1.13, 4.4.1.6, 4.4.1.8
   H2O + (2R)-2-azaniumyl-4-{[(2R)-2-azaniumyl-2-carboxylatoethyl]sulfanyl}butanoate => Pyruvate + NH3 + Homocysteine  (cytosol)
   Genes: OCPOBL_12685

Subsystem: S-(6-hydroxy-4-methylhexan-4-yl)-L-cysteinylglycine degradation